Riboflavin metabolism in an organism or community that the file does not name
Subsystem of draftMeliloti (diCenzo-GC/Tn-Core), a genome-scale metabolic model of an organism or community that the file does not name. It holds 9 reactions and 8 genes.
The model file names no subsystems; reactions are grouped by the subsystem or pathway that their identifiers have in BiGG, VMH, KEGG or MetaCyc, so a group may be only a fragment of its pathway.

1. D ribulose 5 phosphate formate lyase L 3 4 dihydroxybutan 2 one 4 phosphate forming, EC 4.1.99.12
   D-Ribulose5-phosphate → H+ + Formate + 3-4-dihydroxy-2-butanone4-phosphate  (cytosol)
   Genes: smc00008 and smc00008
   Note: PROTEIN_ASSOCIATION:(smc00008 and smc00008)

2. 5 amino 6 D ribitylaminouracil butanedionetransferase, EC 2.5.1.78
   3-4-dihydroxy-2-butanone4-phosphate + 4--1-D-Ribitylamino-5-aminouracil ⇌ H+ + Phosphate + 2 H2O + 6-7-Dimethyl-8--1-D-ribityllumazine  (cytosol)
   Genes: smc01609 or smc01777
   Note: PROTEIN_ASSOCIATION:(smc01609 or smc01777)

3. 6 7 Dimethyl 8 1 D ribityllumazine 6 7 dimethyl 8 1 D ribityllumazine 2 3 butanediyltransferase, EC 2.5.1.9
   H+ + 2 6-7-Dimethyl-8--1-D-ribityllumazine → Riboflavin + 4--1-D-Ribitylamino-5-aminouracil  (cytosol)
   Genes: smc01773
   Note: PROTEIN_ASSOCIATION:smc01773

4. ATP:riboflavin 5'-phosphotransferase, EC 2.7.1.26
   ATP + Riboflavin ⇌ H+ + ADP + FMN  (cytosol)
   Genes: smc00909 and smc00909
   Note: PROTEIN_ASSOCIATION:(smc00909 and smc00909)

5. ATP:FMN adenylyltransferase, EC 2.7.7.2
   ATP + FMN → PPi + FAD  (cytosol)
   Genes: smc00909 and smc00909
   Note: PROTEIN_ASSOCIATION:(smc00909 and smc00909)

6. GTP 7 8 8 9 dihydrolase diphosphate forming, EC 3.5.4.25
   3 H2O + GTP → PPi + 3 H+ + Formate + 2,5-Diamino-6-(5'-phosphoribosylamino)-4-pyrimidineone  (cytosol)
   Genes: smc00008
   Note: PROTEIN_ASSOCIATION:smc00008

7. 2 5 Diamino 6 hydroxy 4 5 phosphoribosylamino pyrimidine 2 aminohydrolase, EC 3.5.4.26
   H+ + H2O + 2,5-Diamino-6-(5'-phosphoribosylamino)-4-pyrimidineone → NH3 + 5-Amino-6--5-phosphoribosylaminouracil  (cytosol)
   Genes: (smc01772 and smc01772) or (smb21293 or smb20849)
   Note: PROTEIN_ASSOCIATION:((smc01772 and smc01772) or (smb21293 or smb20849))

8. 5-amino-6-(5-phosphoribitylamino)uracil:NADP+ 1'-oxidoreductase, EC 1.1.1.193
   NADP + 5-Amino-6--5-phosphoribitylaminouracil ⇌ H+ + NADPH + 5-Amino-6--5-phosphoribosylaminouracil  (cytosol)
   Genes: smc01772 or smc01772
   Note: PROTEIN_ASSOCIATION:(smc01772 or smc01772)

9. pyrimidine phosphatase, EC 3.1.3.-, 3.1.3.104
   H2O + 5-Amino-6--5-phosphoribitylaminouracil → Phosphate + 4--1-D-Ribitylamino-5-aminouracil  (cytosol)
   Genes: unknown gene
   Note: PROTEIN_ASSOCIATION:Unknown

Genes: smc00008, smc00909, smc01609, smc01777, smc01773, smc01772, smb21293, smb20849